2_Group2_ENRICHMENT (AuReMe/MeneVal): superpathway of acetate utilization and formation
Organism: an organism or community that the file does not name
3 reactions and 6 genes.
The model file names no subsystems; reactions are grouped by the subsystem or pathway that their identifiers have in BiGG, VMH, KEGG or MetaCyc, so a group may be only a fragment of its pathway.

1. Acetyl-coenzyme A synthetase (ACETATE--COA-LIGASE-RXN)
   ATP + CoA + acetate → acetyl-CoA + AMP + diphosphate  (cytosol)
   Genes: c5064

2. Phosphate acetyltransferase (PHOSACETYLTRANS-RXN)
   phosphate + acetyl-CoA ⇌ CoA + acetyl phosphate  (cytosol)
   Genes: (c2983) or (c2840) or (c2988)

3. Acetate kinase (ACETATEKIN-RXN)
   acetate + ATP ⇌ acetyl phosphate + ADP  (cytosol)
   Genes: (c4530) or (c2838)